Toluene degradation in an organism or community that the file does not name
Subsystem of S94_minglc_871_04-11-2021 (andreas-wagner-uzh/community-assembly-2022), a genome-scale metabolic model of an organism or community that the file does not name. It holds 4 reactions.
The model file names no subsystems; reactions are grouped by the subsystem or pathway that their identifiers have in BiGG, VMH, KEGG or MetaCyc, so a group may be only a fragment of its pathway.

1. Benzyl alcohol:NAD+ oxidoreductase
   NAD + Phenylcarbinol <=> NADH + H+ + Benzaldehyde  (cytosol)

2. Benzaldehyde:NAD+ oxidoreductase
   H2O + NAD + Benzaldehyde => NADH + H+ + Benzoate  (cytosol)

3. 4-Hydroxybenzaldehyde:NADP+ oxidoreductase
   H2O + NADP + p-Hydroxybenzaldehyde <=> NADPH + H+ + 4hbz  (cytosol)

4. 3-Cresol,NADPH:oxogen oxidoreductase (2-hydroxylating)
   NADPH + O2 + H+ + m-Cresol => H2O + NADP + 3-Methylcatechol  (cytosol)